Pathway: Histidine metabolism - Clostridium botulinum A ATCC 19397
KEGG pathway cba00340
Organism: Clostridium botulinum A ATCC 19397 (Prokaryotes > Bacteria > Clostridia > Clostridium)
Projected from a reference pathway through KEGG orthologs, so not all of it need apply to this organism.
Class: Metabolism > Amino acid metabolism

## Histidine biosynthesis, PRPP => histidine (module M00026, complete in this genome)
(1) 5-Phospho-alpha-D-ribose 1-diphosphate <=> 1-(5-Phospho-D-ribosyl)-ATP. 1-(5-Phospho-D-ribosyl)-ATP + Diphosphate <=> ATP + 5-Phospho-alpha-D-ribose 1-diphosphate (R01071, EC 2.4.2.17). Catalysed by ATP phosphoribosyltransferase: hisG (CLB_1586); ATP phosphoribosyltransferase regulatory subunit: hisZ (CLB_1585).
(2) 1-(5-Phospho-D-ribosyl)-ATP => Phosphoribosyl-AMP. 1-(5-Phospho-D-ribosyl)-ATP + H2O <=> Phosphoribosyl-AMP + Diphosphate (R04035, EC 3.6.1.31). Catalysed by phosphoribosyl-ATP pyrophosphohydrolase: hisE (CLB_1594).
(3) Phosphoribosyl-AMP => 5-(5-Phospho-D-ribosylaminoformimino)-1-(5-phosphoribosyl)-imidazole-4-carboxamide. Phosphoribosyl-AMP + H2O <=> 5-(5-Phospho-D-ribosylaminoformimino)-1-(5-phosphoribosyl)-imidazole-4-carboxamide (R04037, EC 3.5.4.19). Catalysed by phosphoribosyl-AMP cyclohydrolase: hisI (CLB_1593).
(4) 5-(5-Phospho-D-ribosylaminoformimino)-1-(5-phosphoribosyl)-imidazole-4-carboxamide <=> N-(5'-Phospho-D-1'-ribulosylformimino)-5-amino-1-(5''-phospho-D-ribosyl)-4-imidazolecarboxamide (R04640, EC 5.3.1.16). Catalysed by phosphoribosylformimino-5-aminoimidazole carboxamide ribotide isomerase: hisA (CLB_1590).
(5) N-(5'-Phospho-D-1'-ribulosylformimino)-5-amino-1-(5''-phospho-D-ribosyl)-4-imidazolecarboxamide => D-erythro-1-(Imidazol-4-yl)glycerol 3-phosphate. N-(5'-Phospho-D-1'-ribulosylformimino)-5-amino-1-(5''-phospho-D-ribosyl)-4-imidazolecarboxamide + L-Glutamine <=> D-erythro-1-(Imidazol-4-yl)glycerol 3-phosphate + 1-(5'-Phosphoribosyl)-5-amino-4-imidazolecarboxamide + L-Glutamate (R04558, EC 4.3.2.10). Catalysed by imidazole glycerol-phosphate synthase subunit HisF: hisF (CLB_1592); imidazole glycerol-phosphate synthase subunit HisH: hisH (CLB_1589).
(6) D-erythro-1-(Imidazol-4-yl)glycerol 3-phosphate => 3-(Imidazol-4-yl)-2-oxopropyl phosphate. D-erythro-1-(Imidazol-4-yl)glycerol 3-phosphate <=> 3-(Imidazol-4-yl)-2-oxopropyl phosphate + H2O (R03457, EC 4.2.1.19). Catalysed by imidazoleglycerol-phosphate dehydratase: hisB (CLB_1588).
(7) 3-(Imidazol-4-yl)-2-oxopropyl phosphate <=> L-Histidinol phosphate. L-Histidinol phosphate + 2-Oxoglutarate <=> 3-(Imidazol-4-yl)-2-oxopropyl phosphate + L-Glutamate (R03243, EC 2.6.1.9). Catalysed by histidinol-phosphate aminotransferase: hisC (CLB_1591).
(8) L-Histidinol phosphate => L-Histidinol. L-Histidinol phosphate + H2O <=> L-Histidinol + Orthophosphate (R03013, EC 3.1.3.15). Catalysed by histidinol-phosphatase (PHP family): hisJ (CLB_2512).
(9) L-Histidinol => L-Histidinal. L-Histidinol + NAD+ <=> L-Histidinal + NADH + H+ (R03012, EC 1.1.1.23). Catalysed by histidinol dehydrogenase: hisD (CLB_1587).
(10) L-Histidinal => L-Histidine. L-Histidinal + H2O + NAD+ <=> L-Histidine + NADH + H+ (R01163, EC 1.1.1.23). Catalysed by histidinol dehydrogenase: hisD.

## Further reactions
  Imidazole-4-acetaldehyde => Imidazole-4-acetate. Imidazole-4-acetaldehyde + NAD+ + H2O <=> Imidazole-4-acetate + NADH + H+ (R04065, EC 1.2.1.3). Catalysed by aldehyde dehydrogenase (NAD+): CLB_1139.
  N-Methylhistamine => Methylimidazole acetaldehyde. N-Methylhistamine + H2O + Oxygen <=> Methylimidazole acetaldehyde + Ammonia + Hydrogen peroxide (R04674, EC 1.4.3.4). Catalysed by monoamine oxidase: CLB_1227.

## Modules complete in this genome
  Histidine biosynthesis, PRPP => histidine (M00026)
